A KEGG organism pathway
Organism: Mycoplasma mycoides subsp. mycoides SC PG1 (Prokaryotes > Bacteria > Mycoplasmatota > Mycoplasma)
Genes are placed on KEGG's reference pathway by orthology. The organism may not use every step.

Genes
  eno (MSC_0253): phosphopyruvate hydratase [K01689; EC 4.2.1.11]
  rnr (MSC_0856): Ribonulease R [K12573; EC 3.1.13.1]
  MSC_0422: Conserved hypothetical transmembrane protein [K18682; EC 3.1.-.-]
  MSC_0670: Conserved hypothetical protein [K12574; EC 3.1.-.-]
  MSC_0300: CONSERVED HYPOTEHTICAL PROTEIN [K12574; EC 3.1.-.-]
  pfk (MSC_0260): 6-phosphofructokinase [K00850; EC 2.7.1.11]
  dnaK (MSC_0610): HEAT SHOCK PROTEIN 70 (CHAPERONE) [K04043]

Name of this pathway: RNA degradation - Mycoplasma mycoides subsp. mycoides SC PG1
KEGG pathway mmy03018
Class: Genetic Information Processing > Folding, sorting and degradation
